iHeri (maureencarey/paradigm), a genome-scale metabolic model of an organism or community that the file does not name: subsystems with one or two reactions
The model file names no subsystems; reactions are grouped by the subsystem or pathway that their identifiers have in BiGG, VMH, KEGG or MetaCyc, so a group may be only a fragment of its pathway.

- ATP + H2O => ADP + H+ + Phosphate in the cytoplasm. Nucleoside-triphosphatase (ATP) (EC 3.6.3.3, 3.6.3.38, 3.6.3.28, 3.6.3.21, 3.6.3.32, 3.6.3.34, 3.6.3.31, 3.6.3.20, 3.6.3.47, 3.6.3.41, 3.6.4.3, 3.6.4.7, 3.6.3.51, 3.6.4.1, 3.6.4.11, 3.6.3.6, 3.6.3.26, 3.6.3.7, 3.6.3.4, 3.6.3.49, 3.6.4.6, 3.6.4.9, 3.6.3.11, 3.6.1.3, 3.6.3.22, 3.6.3.5, 3.6.3.29, 3.6.3.18, 3.6.3.42, 3.6.3.17, 3.6.3.44, 3.6.3.19, 3.6.3.2, 3.6.3.25, 3.6.3.14, 3.6.4.8, 3.6.3.43, 3.6.3.30, 3.6.3.23, 3.6.3.8, 3.6.3.37, 3.6.3.15, 3.6.3.48, 3.6.3.36, 3.6.3.12, 3.6.4.4, 3.6.3.27, 3.6.3.24, 3.6.3.52, 3.6.3.1, 3.6.4.5, 3.6.3.54, 3.6.3.39, 3.6.1.8, 3.6.4.13, 3.6.3.10, 3.6.3.16, 3.6.1.15, 3.6.1.5, 3.6.4.2, 3.6.3.33, 3.6.3.50, 3.6.3.35, 3.6.4.12, 3.6.3.9, 3.6.3.40, 3.6.4.10, 3.6.3.53, 3.6.3.46), no gene assigned.
- ATP + H2O => ADP + H+ + Phosphate in the cytoplasm. ATP maintenance requirement (EC 3.6.3.3, 3.6.3.38, 3.6.3.28, 3.6.3.21, 3.6.3.32, 3.6.3.34, 3.6.3.31, 3.6.3.20, 3.6.3.47, 3.6.3.41, 3.6.4.3, 3.6.4.7, 3.6.3.51, 3.6.4.1, 3.6.4.11, 3.6.3.6, 3.6.3.26, 3.6.3.7, 3.6.3.4, 3.6.3.49, 3.6.4.6, 3.6.4.9, 3.6.3.11, 3.6.1.3, 3.6.3.22, 3.6.3.5, 3.6.3.29, 3.6.3.18, 3.6.3.42, 3.6.3.17, 3.6.3.44, 3.6.3.19, 3.6.3.2, 3.6.3.25, 3.6.3.14, 3.6.4.8, 3.6.3.43, 3.6.3.30, 3.6.3.23, 3.6.3.8, 3.6.3.37, 3.6.3.15, 3.6.3.48, 3.6.3.36, 3.6.3.12, 3.6.4.4, 3.6.3.27, 3.6.3.24, 3.6.3.52, 3.6.3.1, 3.6.4.5, 3.6.3.54, 3.6.3.39, 3.6.1.8, 3.6.4.13, 3.6.3.10, 3.6.3.16, 3.6.1.15, 3.6.1.5, 3.6.4.2, 3.6.3.33, 3.6.3.50, 3.6.3.35, 3.6.4.12, 3.6.3.9, 3.6.3.40, 3.6.4.10, 3.6.3.53, 3.6.3.46), encoded by A0H76_1995 or A0H76_2157 or A0H76_2659 or A0H76_781 or A0H76_1849.
Subsystem: Biomass and maintenance functions

- N-Acetyl-D-glucosamine 6-phosphate => N-Acetyl-D-glucosamine 1-phosphate in the cytoplasm. Phosphoacetylglucosamine mutase (EC 5.4.2.3), no gene assigned.
Subsystem: Aminosugars metabolism

- UDP-N-acetyl-D-galactosamine => Chitin monomer + H+ + UDP in the cytoplasm. Chitin synthase, no gene assigned.
Subsystem: Glutamate metabolism

- H+ + Nicotinamide adenine dinucleotide - reduced + Nitrate => H2O + Nicotinamide adenine dinucleotide + Nitrite in the cytoplasm. Nitrate reductase (NADH) (EC 1.7.1.1, 1.7.1.2), no gene assigned.
- CO2 + 5,10-Methylenetetrahydrofolate + Nicotinamide adenine dinucleotide - reduced + Ammonium => Glycine + Nicotinamide adenine dinucleotide + 5,6,7,8-Tetrahydrofolate in the cytoplasm. Glycine cleavage system, cytosol (EC 1.4.4.2, 1.8.1.4, 2.1.2.10), no gene assigned.
Subsystem: Nitrogen metabolism

- 0.01 1 2 diacyl sn glycerol 3 phosphate + CTP + H+ => 0.01 CDPdiacylglycerol B subtilis + Diphosphate in the cytoplasm. Phosphatidate cytidylyltransferase, no gene assigned.
Subsystem: Lipids

- Cys Gly + H2O => L-Cysteine + Glycine in the cytoplasm. Alanyl aminopeptidase (cys-gly) (EC 3.4.11.1, 3.4.11.2, 3.4.13.18, 3.4.11.23, 3.4.13.-), no gene assigned.
- L-Cysteine => L-Alanine + Sulfur in the cytoplasm. Cysteine desulfurase, no gene assigned.
Subsystem: Cysteine Metabolism

- Acetyl-CoA + Glycine => L-2-Amino-3-oxobutanoate + Coenzyme A in the cytoplasm. Glycine C-acetyltransferase (EC 2.3.1.37, 2.3.1.29), no gene assigned.
Subsystem: Glycine and Serine Metabolism

- 2 H+ + 2 Superoxide anion => Hydrogen peroxide + O2 in the cytoplasm. Superoxide dismutase (EC 1.15.1.1), no gene assigned.
Subsystem: ROS Detoxification

- Hydrogen peroxide + Reduced thioredoxin => 2 H2O + Oxidized thioredoxin in the cytoplasm. Hydrogen peroxide reductase (thioredoxin) (EC 1.11.1.16, 1.11.1.15), no gene assigned.
Subsystem: Cofactor and Prosthetic Group Metabolism

- 2 5 diamino 6 ribitylamino 4 3H pyrimidinone 5 phosphate + H2O + H+ => 5-Amino-6-(5'-phosphoribitylamino)uracil + Ammonium in the cytoplasm. 2 5 diamino 6 ribitylamino 4 3H  pyrimidinone 5  phosphate deaminase, no gene assigned.
Subsystem: Riboflavin metabolism

- Farnesyl diphosphate + Isopentenyl diphosphate => Geranylgeranyl diphosphate + Diphosphate in the cytoplasm. Farnesyltranstransferase (EC 2.5.1.29), no gene assigned.
Subsystem: Cholesterol metabolism

- (E,E,E,E,E,E,E,Z,Z) decaprenyl phosphate + GDP-D-mannose => (E,E,E,E,E,E,E,Z,Z) decaprenyl mannose phosphate + GDP in the cytoplasm. GMT1, no gene assigned.
- 3 GDP-D-mannose + Hexa arabinofuranoside => 3 GDP + 3 H+ + Mannose capped hexa arabinofuranoside in the cytoplasm. GMT2, no gene assigned.
Subsystem: Membrane Metabolism

- L-Aspartate + ATP + TRNA Asn => AMP + L-Aspartyl-tRNA(Asn) + Diphosphate in the cytoplasm. Aspartyl-tRNA synthetase (Asn) (EC 6.1.1.23, 6.1.1.12), no gene assigned.
Subsystem: tRNA Metabolism

- H2O + (R)-S-Lactoylglutathione => Reduced glutathione + H+ + D-Lactate in the cytoplasm. Hydroxyacylglutathione hydrolase (EC 3.1.2.6), no gene assigned.
Subsystem: Methylglyoxal Metabolism

- S-Adenosyl-L-methionine + 2 3 Carboxy 3 aminopropyl L histidine => S-Adenosyl-L-homocysteine + 2 3 Carboxy 3 methylammonio propyl L histidine + H+ in the cytoplasm. Diphthine synthase (EC 2.1.1.98), no gene assigned.
- Hydrogen sulfide + O-Succinyl-L-homoserine => L-Homocysteine + Succinate in the cytoplasm. O succinylhomoserine lyase  H2S (EC 2.5.1.-, 2.5.1.48), no gene assigned.
Subsystem: Methionine Metabolism

- GTP + H+ + D-Mannose 1-phosphate => GDP-D-mannose + Diphosphate in the cytoplasm. Mannose 1 phosphate guanylyltransferase (EC 2.7.7.13), no gene assigned.
Subsystem: Fructose and mannose metabolism

- H+ + Palmitoyl-CoA (n-C16:0CoA) + L-Serine => 3 Dehydrosphinganine + CO2 + Coenzyme A in the cytoplasm. Serine C palmitoyltransferase (EC 2.3.1.50), no gene assigned.
- 3 Dehydrosphinganine + H+ + Nicotinamide adenine dinucleotide phosphate - reduced => Nicotinamide adenine dinucleotide phosphate + Sphinganine in the cytoplasm. 3 Dehydrosphinganine reductase (EC 1.1.1.102), encoded by A0H76_304 or A0H76_85.
Subsystem: Sphingolipid metabolism

- All trans Decaprenyl diphosphate + Isopentenyl diphosphate => Diphosphate + Undecaprenyl diphosphate in the cytoplasm. Undecaprenyl-diphosphate synthase, no gene assigned.
Subsystem: Polyprenyl Metabolism

- 4-Hydroxybenzoate + All-trans-Octaprenyl diphosphate (5 repeating units) => 3 Hexaprenyl 4 hydroxybenzoate + Diphosphate in the cytoplasm. HBZOPT6, no gene assigned.
Subsystem: Quinone Biosynthesis

- Folate + H+ + Nicotinamide adenine dinucleotide phosphate - reduced => 7,8-Dihydrofolate + Nicotinamide adenine dinucleotide phosphate in the cytoplasm. Folate reductase (EC 1.5.1.3), no gene assigned.
- 7,8-Dihydrofolate + H+ + Nicotinamide adenine dinucleotide - reduced => Nicotinamide adenine dinucleotide + 5,6,7,8-Tetrahydrofolate in the cytoplasm. Dihydrofolate reductase (NAD+) (EC 1.5.1.3), no gene assigned.
Subsystem: One carbon pool by folate

- H2O + Diphosphate => H+ + 2 Phosphate in the cytoplasm. Inorganic diphosphatase (EC 3.6.1.1), no gene assigned.
- L-Malate + Nicotinamide adenine dinucleotide => CO2 + Nicotinamide adenine dinucleotide - reduced + Pyruvate in the cytoplasm. Malic enzyme (NAD) (EC 1.1.1.38, 1.1.1.39), no gene assigned.
Subsystem: Anaplerotic Reactions

- ATP + Coenzyme A + Tetradecanoate (n-C14:0) => AMP + Diphosphate + Tetradecanoyl-CoA (n-C14:0CoA) in the cytoplasm. Fatty acid  CoA ligase  tetradecanoate, no gene assigned.
Subsystem: Fatty Acid Degradation

- 2 H+ + Alpha-D-Ribose 5-phosphate + Uracil => H2O + Pseudouridine 5 phosphate C9H11N2O9P in the cytoplasm. Pseudouridylate synthase, no gene assigned.
Subsystem: Translation

- Flavin adenine dinucleotide oxidized + Glycerol 3-phosphate => Dihydroxyacetone phosphate + Flavin adenine dinucleotide reduced in the cytoplasm. Glycerol-3-phosphate dehydrogenase (FAD) (EC 1.1.5.3, 1.1.99.5), no gene assigned.
Subsystem: Central Metabolism

- Dolichol phosphate C15H27O4P + GDP-D-mannose => Dolichyl phosphate D mannose + GDP in the cytoplasm. Dolichyl-phosphate beta-D-mannosyltransferase, no gene assigned.
Subsystem: N-Glycan biosynthesis

- R Acetoin + Coenzyme A + Nicotinamide adenine dinucleotide => Acetaldehyde + Acetyl-CoA + H+ + Nicotinamide adenine dinucleotide - reduced in the cytoplasm. Acetoin dehydrogenase, no gene assigned.
Subsystem: Alternate Carbon, Butanediol Metabolism

- H2O + UDP-D-glucuronate => D-Glucuronate + H+ + UDP in the cytoplasm. UDP-glucuronate glucuronohydrolase (EC 2.4.1.17), encoded by A0H76_740.
Subsystem: Pentose and glucuronate interconversions

- Hydrogen cyanide + Thiosulfate => H+ + Sulfite + Thiocyanate in the cytoplasm. Cyanide sulfurtransferase (EC 2.8.1.1), encoded by A0H76_1901.
Subsystem: Sulfite metabolism

- Isocitrate + Nicotinamide adenine dinucleotide phosphate => Oxalatosuccinate(3-) + H+ + Nicotinamide adenine dinucleotide phosphate - reduced in the cytoplasm. Isocitrate:NADP+ oxidoreductase (decarboxylating) Citrate cycle (TCA cycle) EC:1.1.1.42, encoded by A0H76_2179.
Subsystem: Citrate cycle (TCA cycle)

- H2O + Nicotinate D-ribonucleotide => Nicotinate D-ribonucleoside + Phosphate in the cytoplasm. 5'-nucleotidase (EC 3.1.3.5, 3.1.3.-), encoded by A0H76_2441.
Subsystem: NAD Metabolism

- 2,5-Diaminopyrimidine nucleoside triphosphate + 4 H+ => 2,5-Diamino-6-(5-triphosphoryl-3,4-trihydroxy-2-oxopentyl)- amino-4-oxopyrimidine in the cytoplasm. GTP 7,8-8,9-dihydrolase Folate biosynthesis EC:3.5.4.16, encoded by A0H76_2445.
Subsystem: TETRAHYDROBIOPTERIN METABOLISM

- Coenzyme A + H2O => 2 H+ + Pantetheine 4'-phosphate + Adenosine 3',5'-bisphosphate in the cytoplasm. Acyl Carrier Protein Synthase (EC 3.6.1.-), encoded by A0H76_2950 or A0H76_602 or A0H76_998 or A0H76_2769 or A0H76_174.
Subsystem: Vitamins and Cofactor Biosynthesis

- L 2 Aminoadipate 6 semialdehyde + L-Glutamate + H+ + Nicotinamide adenine dinucleotide phosphate - reduced => H2O + Nicotinamide adenine dinucleotide phosphate + L Saccharopine in the cytoplasm. Saccharopine dehydrogenase  NADP  L glutamate forming (EC 1.5.1.10, 1.5.1.9), encoded by A0H76_780.
Subsystem: Threonine and Lysine Metabolism

- Undecaprenyl-diphospho-N-acetylmuramoyl-L-alanyl-gamma-D-glutamyl-L-lysyl-D-alanyl-D-alanine + UDP-N-acetyl-D-glucosamine => H+ + Undecaprenyl-diphospho-N-acetylmuramoyl-(N-acetylglucosamine)-L-alanyl-gamma-D-glutamyl-L-lysyl-D-alanyl-D-alanine + UDP in the cytoplasm. UDP-N-acetylglucosamine-N-acetylmuramyl-(pentapeptide)pyrophosphoryl-undecaprenol N-acetylglucosamine transferase (EC 2.4.1.227), encoded by A0H76_818.
Subsystem: Peptidoglycan Metabolism

- Alpha-D-glucose 6 phosphate + UDPglucose => H+ + Alpha,alpha'-Trehalose 6-phosphate + UDP in the cytoplasm. UDPglucose:D-glucose-6-phosphate 1-alpha-D-glucosyltransferase (EC 2.4.1.15), encoded by A0H76_1336 or A0H76_1727 or A0H76_163 or A0H76_700.
Subsystem: Starch and sucrose metabolism

- 2 Reduced ferredoxin => 2 Oxidized ferredoxin + Hydrogen + 2 H+ in the cytoplasm. (FeFe)-hydrogenase, cytoplasm (EC 1.12.7.2, 1.12.99.-), no gene assigned.
Subsystem: Pyruvate metabolism;Glyoxylate metabolism

- ATP + Coenzyme A + Decanoate (n-C10:0) => AMP + Decanoyl-CoA (n-C10:0CoA) + Diphosphate in the cytoplasm. Butyrate Coenzyme A Ligase, no gene assigned.
Subsystem: Fatty acid synthesis

- CTP + H+ + 1-(9Z)-octadecenoyl,2-hexadecanoyl-sn-glycerol 3-phosphate => CDP-1-(11Z)-octadecenoyl,2-hexadecanoyl-sn-glycerol + Diphosphate in the cytoplasm. CDP-diacylglycerol synthase (18:1(9Z)/16:0), no gene assigned.
Subsystem: Phosphoglycerolipid metabolism

- Reduced glutathione + H2O => Cys Gly + L-Glutamate in the extracellular. Gamma glutamyltransferase (EC 3.4.19.13), no gene assigned.
- 4-Imidazolone-5-propanoate + H2O => N-Formimidoyl-L-glutamate in the cytoplasm. Imidazolonepropionase (EC 3.5.2.7), no gene assigned.
Subsystem: Amino acids and related molecules

- 6 Reduced ferredoxin + Selenite => 6 Oxidized ferredoxin + 3 H2O + 6 H+ + Selenide in the cytoplasm. Selenite:ferredoxin oxidoreductase, cytosol (EC 1.8.7.1), no gene assigned.
Subsystem: Selenoamino acid metabolism

- 3 ADP [cytoplasm] + 10 H+ [extracellular] + 3 Phosphate [cytoplasm] => 3 ATP [cytoplasm] + 3 H2O [cytoplasm] + 7 H+ [cytoplasm]. ATP synthase (10 protons for three ATP), no gene assigned.
Subsystem: Energy Metabolism

- H2O + Nicotinamide adenine dinucleotide phosphate + L Saccharopine => L 2 Aminoadipate 6 semialdehyde + L-Glutamate + H+ + Nicotinamide adenine dinucleotide phosphate - reduced in the cytoplasm. Saccharopine dehydrogenase (NAD, L-glutamate forming), mitochondrial (EC 1.5.1.10, 1.5.1.9), encoded by A0H76_780.
Subsystem: Lysine metabolism

- Oxidized ferredoxin + Glycolate => Reduced ferredoxin + Glyoxylate in the cytoplasm. Glycolate dehydrogenase, no gene assigned.
- Glycine + H+ + Succinyl-CoA => 5-Amino-4-oxopentanoate + CO2 + Coenzyme A in the cytoplasm. 5 aminolevulinate synthase (EC 2.3.1.37), no gene assigned.
Subsystem: Glycine, serine and threonine metabolism

- H2O + Two disacharide linked murein units, tripeptide crosslinked tripeptide (A2pm->A2pm) (middle of chain) => Two linked disacharide tripeptide murein units (uncrosslinked, middle of chain) in the extracellular. Murein L,D-endopeptidase (murein3px3p) (periplasm), no gene assigned.
- H2O + Two disacharide linked murein units, pentapeptide corsslinked tripeptide (A2pm->A2pm) (middle of chain) => Two linked disacharide pentapeptide and tripeptide murein units (uncrosslinked, middle of chain) in the extracellular. Murein L,D-endopeptidase (murein5px3p) (periplasm), no gene assigned.
Subsystem: Murein Recycling

- ATP [cytoplasm] + Fe(III)dicitrate [extracellular] + H2O [cytoplasm] => ADP [cytoplasm] + 2 Citrate [cytoplasm] + Iron (Fe3+) [cytoplasm] + H+ [cytoplasm] + Phosphate [cytoplasm]. Iron transport from ferric-dicitrate via ABC system (periplasm), no gene assigned.
- ATP [cytoplasm] + H2O [cytoplasm] + Tungstate [extracellular] => ADP [cytoplasm] + H+ [cytoplasm] + Phosphate [cytoplasm] + Tungstate [cytoplasm]. Tungstate transport via ABC system (periplasm) (EC 3.6.3.55), no gene assigned.
Subsystem: Inorganic Ion Transport and Metabolism

- Heme O C49H56FeN4O5 + Nicotinamide adenine dinucleotide - reduced + O2 => H2O + Heme A C49H55FeN4O6 + Nicotinamide adenine dinucleotide in the cytoplasm. Heme O monooxygenase  mitochondrial, no gene assigned.
Subsystem: Porphyrin and chlorophyll metabolism

- L-Alanine + Oxaloacetate => L-Aspartate + Pyruvate in the cytoplasm. E L-alanine-alpha-keto acid aminotransferase (EC 2.6.1.12), no gene assigned.
- L-Aspartate + ATP + L-Glutamine + H2O => AMP + L-Asparagine + L-Glutamate + H+ + Diphosphate in the cytoplasm. Asparagine synthase (glutamine-hydrolysing) (EC 6.3.5.4), no gene assigned.
Subsystem: Alanine and Aspartate Metabolism

- 5-Formiminotetrahydrofolate + 2 H+ => 5,10-Methenyltetrahydrofolate + Ammonium in the cytoplasm. Formimidoyltransferase cyclodeaminase reversible (EC 4.3.1.4), no gene assigned.
- 5,10-Methylenetetrahydrofolate + Nicotinamide adenine dinucleotide phosphate <=> 5,10-Methenyltetrahydrofolate + Nicotinamide adenine dinucleotide phosphate - reduced in the cytoplasm. Methylenetetrahydrofolate dehydrogenase (NADP) (EC 1.5.1.5), no gene assigned.
Subsystem: Folate Metabolism

- 2 Ferrocytochrome c C42H50FeN8O6S2 [cytoplasm] + 6 H+ [cytoplasm] + 0.5 O2 [cytoplasm] => 2 Ferricytochrome c C42H50FeN8O6S2 [cytoplasm] + H2O [cytoplasm] + 4 H+ [extracellular]. Cytochrome c oxidase  He   2 (EC 1.9.3.1), no gene assigned.
- 2 Ferricytochrome c C42H50FeN8O6S2 [cytoplasm] + H+ [cytoplasm] + Menaquinol 7 [cytoplasm] => 2 Ferrocytochrome c C42H50FeN8O6S2 [cytoplasm] + 3 H+ [extracellular] + Menaquinone 7 [cytoplasm]. Cytochrome c reductase  menaquinol 7 3 protons, no gene assigned.
Subsystem: Membrane bioenergetics

- 2 H2O + Ammonium + 0.5 O2 + Pyridoxal => 2 Hydrogen peroxide + Pyridoxamine in the cytoplasm. Pyridoxal oxidase (EC 1.4.3.5), no gene assigned.
Subsystem: Pyridoxine Metabolism

- H2O + O2 + Pyridoxamine => Hydrogen peroxide + Ammonium + Pyridoxal in the cytoplasm. Pyridoxamine:oxygen oxidoreductase (deaminating) (EC 1.4.3.5), no gene assigned.
- Pyridoxamine + Pyruvate => L-Alanine + Pyridoxal in the cytoplasm. Pyridoxamine-pyruvic transaminase, no gene assigned.
Subsystem: Vitamin B6 metabolism

- 3 H2O + Hydrogen sulfide + 3 Nicotinamide adenine dinucleotide phosphate => 4 H+ + 3 Nicotinamide adenine dinucleotide phosphate - reduced + Sulfite in the cytoplasm. Sulfite reductase  NADPH2 (EC 1.8.1.2), no gene assigned.
Subsystem: Phosphate and sulfur

- L-Arginine + H2O => Ornithine + Urea CH4N2O in the cytoplasm. Arginase (EC 3.5.3.1), no gene assigned.
Subsystem: Urea cycle/amino group metabolism

- H2O + 2 H+ + Urea CH4N2O => CO2 + 2 Ammonium in the cytoplasm. Urease (EC 3.5.1.5), no gene assigned.
Subsystem: UREA CYCLE

- H2O + O2 + Sulfite => Hydrogen peroxide + H+ + Sulfate in the cytoplasm. Sulfite oxidase (EC 1.8.3.1), no gene assigned.
Subsystem: Sulfur metabolism